A KEGG organism pathway
Organism: Mycoplasmoides pneumoniae M129-B7 (Prokaryotes > Bacteria > Mycoplasmatota > Mycoplasmoides)
Projected from a reference pathway through KEGG orthologs, so not all of it need apply to this organism.

Genes:
- C985_0537: inorganic pyrophosphatase [K01507; EC 3.6.1.1]
- C985_0609: F-type H+-transporting ATPase subunit a [K02108]
- C985_0607: F-type H+-transporting ATPase subunit b [K02109]
- C985_0608: F-type H+-transporting ATPase subunit c [K02110]
- C985_0605: ATP F0F1 synthase subunit alpha [K02111; EC 7.1.2.2, 7.2.2.1]
- C985_0603: ATP F0F1 synthase subunit beta [K02112; EC 7.1.2.2, 7.2.2.1]
- C985_0606: F-type H+-transporting ATPase subunit delta [K02113]
- atpC (C985_0602): F-type H+-transporting ATPase subunit epsilon [K02114]
- C985_0604: F-type H+-transporting ATPase subunit gamma [K02115]

Name of this pathway: Oxidative phosphorylation - Mycoplasmoides pneumoniae M129-B7
KEGG pathway mpb00190
Class: Metabolism > Energy metabolism

Modules complete in this genome:
- F-type ATPase, prokaryotes and chloroplasts (M00157)
